Bordetella_SEED_model (BioSystemsUM/merlinv4_paper): Reactions with no subsystem (part 2 of 3)
Organism: an organism or community that the file does not name
372 reactions and 243 genes.

- ATP + Guanidinoethyl methyl phosphate <=> ADP + H+ + N'-Phosphoguanidinoethyl methyl phosphate in the cytosol_0. ATP:guanidinoethyyl-methyl-phosphate phosphotransferase (EC 2.7.3.7), encoded by BP1072.
- H2O + ATP + GTP + Sulfate <=> Phosphate + PPi + GDP + H+ + APS in the cytosol_0. Sulfate adenyltransferase, encoded by BP0970A and unknown gene.
- Succinylbenzoyl-CoA => CoA + 1-4-Dihydroxy-2-naphthoate in the cytosol_0. O-Succinylbenzoyl-CoA 1,4-dihydroxy-2-naphthoate-lyase (EC 4.1.3.36), encoded by BP0556.
- H2O + 1-Acyl-sn-glycero-3-phosphoethanolamine hexadec-9-enoyl <=> H+ + Glycerophosphoethanolamine + hexadecenoate in the cytosol_0. Lysophospholipase L1 (2-acylglycerophosphoethanolamine, n-C16:1) (periplasm) (EC 3.1.1.5), encoded by BP0395.
- H2O + 2-Acyl-sn-glycero-3-phosphoethanolamine dodecanoyl <=> H+ + Glycerophosphoethanolamine + ddca in the cytosol_0. Lysophospholipase L2 (2-acylglycerophosphoethanolamine, n-C12:0) (EC 3.1.1.5), encoded by BP0395.
- H2O + L-2-Lysophosphatidylethanolamine <=> H+ + Glycerophosphoethanolamine + octadecenoate in the cytosol_0. Lysophospholipase L1 (2-acylglycerophosphoethanolamine, n-C18:1) (periplasm) (EC 3.1.1.5), encoded by BP0395.
- H2O + 2-Acyl-sn-glycero-3-phosphoethanolamine (n-C16:0) <=> H+ + Palmitate + Glycerophosphoethanolamine in the cytosol_0. Lysophospholipase L2 (2-acylglycerophosphoethanolamine, n-C16:0) (EC 3.1.1.5), encoded by BP0395.
- H2O + 1-hexadecanoyl-sn-glycerol 3-phosphate <=> 2 H+ + Glycerol-3-phosphate + Palmitate in the cytosol_0. Lysophospholipase L1 (2-acylglycerophosphotidate, n-C16:0) (periplasm) (EC 3.1.1.5), encoded by BP0395.
- Glycerol-3-phosphate + CDP-1,2-diisopentadecanoylglycerol <=> CMP + Diisopentadecanoylphosphatidylglycerophosphate in the cytosol_0. isopentadecanoyl-CDPdiacylglycerol:sn-glycerol-3-phosphate 3-phosphatidyltransferase (EC 2.7.8.5), encoded by BP2082.
- H2O + Diisopentadecanoylphosphatidylglycerophosphate => Phosphate + H+ + Diisopentadecanoylphosphatidylglycerol in the cytosol_0. isopentadecanoyl-Phosphatidylglycerophosphate phosphohydrolase (EC 3.1.3.27), encoded by BP3488.
- H2O + 2-dodecanoyl-sn-glycerol 3-phosphate <=> 2 H+ + Glycerol-3-phosphate + ddca in the cytosol_0. Lysophospholipase L2 (2-acylglycerophosphotidate, n-C12:0) (EC 3.1.1.5), encoded by BP0395.
- H2O + 1-dodecanoyl-sn-glycerol 3-phosphate <=> H+ + Glycerol-3-phosphate + ddca in the cytosol_0. Lysophospholipase L1 (2-acylglycerophosphotidate, n-C12:0) (periplasm) (EC 3.1.1.5), encoded by BP0395.
- H2O + 2-octadec-11-enoyl-sn-glycerol 3-phosphate <=> 2 H+ + Glycerol-3-phosphate + octadecenoate in the cytosol_0. Lysophospholipase L2 (2-acylglycerophosphotidate, n-C18:1) (EC 3.1.1.5), encoded by BP0395.
- H2O + 1-octadec-11-enoyl-sn-glycerol 3-phosphate <=> 2 H+ + Glycerol-3-phosphate + octadecenoate in the cytosol_0. Lysophospholipase L1 (2-acylglycerophosphotidate, n-C18:1) (periplasm) (EC 3.1.1.5), encoded by BP0395.
- Glycerol-3-phosphate + CDP-1,2-dianteisopentadecanoylglycerol <=> CMP + Dianteisopentadecanoylphosphatidylglycerophosphate in the cytosol_0. anteisopentadecanoyl-CDPdiacylglycerol:sn-glycerol-3-phosphate 3-phosphatidyltransferase (EC 2.7.8.5), encoded by BP2082.
- H2O + Dianteisopentadecanoylphosphatidylglycerophosphate => Phosphate + H+ + Dianteisopentadecanoylphosphatidylglycerol in the cytosol_0. anteisopentadecanoyl-Phosphatidylglycerophosphate phosphohydrolase (EC 3.1.3.27), encoded by BP3488.
- Glycerol-3-phosphate + CDP-1,2-dihexadecanoylglycerol <=> CMP + Phosphatidylglycerophosphate dihexadecanoyl in the cytosol_0. Phosphatidylglycerol synthase (n-C16:0) (EC 2.7.8.5), encoded by BP2082.
- H2O + Phosphatidylglycerophosphate dihexadecanoyl => Phosphate + H+ + Phosphatidylglycerol dihexadecanoyl in the cytosol_0. phosphatidylglycerol phosphate phosphatase (n-C16:0) (EC 3.1.3.27), encoded by BP3488.
- Glycerol-3-phosphate + CDP-1,2-dioctadec-11-enoylglycerol <=> CMP + Phosphatidylglycerophosphate dioctadec-11-enoyl in the cytosol_0. Phosphatidylglycerol synthase (n-C18:1) (EC 2.7.8.5), encoded by BP2082.
- H2O + Phosphatidylglycerophosphate dioctadec-11-enoyl => Phosphate + H+ + Phosphatidylglycerol dioctadec-11-enoyl in the cytosol_0. phosphatidylglycerol phosphate phosphatase (n-C18:1) (EC 3.1.3.27), encoded by BP3488.
- H2O + 2-octadecanoyl-sn-glycerol 3-phosphate <=> 2 H+ + Glycerol-3-phosphate + ocdca in the cytosol_0. Lysophospholipase L2 (2-acylglycerophosphotidate, n-C18:0) (EC 3.1.1.5), encoded by BP0395.
- H2O + 1-octadecanoyl-sn-glycerol 3-phosphate <=> H+ + Glycerol-3-phosphate + ocdca in the cytosol_0. Lysophospholipase L1 (2-acylglycerophosphotidate, n-C18:0) (periplasm) (EC 3.1.1.5), encoded by BP0395.
- Glycerol-3-phosphate + CDP-1,2-diisohexadecanoylglycerol <=> CMP + Diisohexadecanoylphosphatidylglycerophosphate in the cytosol_0. isohexadecanoyl-CDPdiacylglycerol:sn-glycerol-3-phosphate 3-phosphatidyltransferase (EC 2.7.8.5), encoded by BP2082.
- H2O + Diisohexadecanoylphosphatidylglycerophosphate => Phosphate + H+ + Diisohexadecanoylphosphatidylglycerol in the cytosol_0. isohexadecanoyl-Phosphatidylglycerophosphate phosphohydrolase (EC 3.1.3.27), encoded by BP3488.
- H2O + 2-hexadec-9-enoyl-sn-glycerol 3-phosphate <=> 2 H+ + Glycerol-3-phosphate + hexadecenoate in the cytosol_0. Lysophospholipase L2 (2-acylglycerophosphotidate, n-C16:1) (EC 3.1.1.5), encoded by BP0395.
- Glycerol-3-phosphate + Menaquinone 8 => Glycerone-phosphate + Menaquinol 8 in the cytosol_0. glycerol-3-phosphate dehydrogenase (menaquinone-8) (EC 1.1.99.5), encoded by BP2644.
- Fumarate + Menaquinol 8 <=> Succinate + Menaquinone 8 in the cytosol_0. fumarate reductase (EC 1.3.99.1), encoded by BP2361 or unknown genes and BP2363 and unknown gene and BP2362) or (BP2360 and BP2361).
- Fumarate + 2-Demethylmenaquinol 8 <=> Succinate + 2-Demethylmenaquinone 8 in the cytosol_0. fumarate reductase (EC 1.3.99.1), encoded by BP2361 or (BP2362 and unknown gene and BP2363 and unknown genes or (BP2360 and BP2361).
- NADH + H+ + 2-Demethylmenaquinone 8 => NAD + 2-Demethylmenaquinol 8 in the cytosol_0. quinone reductase (EC 1.6.5.2, 1.6.5.3), encoded by BP3491.
- Glycolate + 2-Demethylmenaquinone 8 => Glyoxalate + 2-Demethylmenaquinol 8 in the cytosol_0. Glycolate oxidase, encoded by BP2904 and BP2903 and BP2905.
- H2O + NAD + Glyoxalate <=> NADH + 2 H+ + Oxalate in the cytosol_0. aldehyde dehydrogenase (glyoxylate, NAD), encoded by BP2157 or BP2303 or BP0360.
- Glycolate + Ubiquinone-8 <=> Glyoxalate + Ubiquinol-8 in the cytosol_0. Glycolate oxidase, encoded by BP2904 and BP2903 and BP2905.
- 2-Demethylmenaquinone 8 + S-Adenosyl-L-methionine => Menaquinone 8 + S-Adenosyl-homocysteine + H+ in the cytosol_0. S-adenosylmethione:2-demethylmenaquinone methyltransferase, encoded by unknown gene.
- S-Adenosyl-L-methionine + Calmodulin L-lysine <=> S-Adenosyl-homocysteine + H+ + Calmodulin N6-methyl-L-lysine in the cytosol_0. S-Adenosyl-L-methionine:calmodulin-L-lysine N6-methyltransferase (EC 2.1.1.60), encoded by BP0942.
- Menaquinone 7 + H+ + S-Adenosyl-homocysteine => S-Adenosyl-L-methionine + 2dmmq7 in the cytosol_0. S-adenosylmethione:2-demthylmenaquinone methyltransferase (menaquinone 7), encoded by unknown gene.
- S-Adenosyl-L-methionine + S + Dethiobiotin => L-Methionine + H+ + BIOT + 5'-Deoxyadenosine in the cytosol_0. Biotin synthase (EC 2.8.1.6), encoded by BP2718.
- ATP + BIOT + Apo-[propionyl-CoA-carboxylase (ATP-hydrolysing)] <=> PPi + AMP + H+ + Holo-[propionyl-CoA-carboxylase (ATP-hydrolysing)] in the cytosol_0. Biotin:apo-[propionyl-CoA:carbon-dioxide ligase (ADP-forming)] (EC 6.3.4.10), encoded by BP1335.
- NADH + H+ + d-biotin d-sulfoxide <=> H2O + NAD + BIOT in the cytosol_0. Biotin sulfoxide reductase, encoded by BP0675.
- S-Adenosyl-L-methionine + Tetrahydropteroyltri-L-glutamate => S-Adenosyl-homocysteine + H+ + 5-Methyltetrahydropteroyltri-L-glutamate in the cytosol_0. Methyltransferase (EC 2.1.1.-), encoded by BP2543.
- NADH + 2dmmq7 + H+ + CO2 + PPi => all-trans-Heptaprenyl diphosphate + NAD + 1-4-Dihydroxy-2-naphthoate in the cytosol_0. 1 4 dihydroxy 2 naphthoate octaprenyltransferase, encoded by unknown gene.
- Isopentenyldiphosphate + all-trans-Heptaprenyl diphosphate => PPi + H+ + Farnesylfarnesylgeraniol in the cytosol_0. rxn12008 (EC 2.5.1.-), encoded by BP0751.
- NADH + H+ + Menaquinone 8 => NAD + Menaquinol 8 in the cytosol_0. NADH dehydrogenase (menaquinone-8 & 0 protons) (EC 1.6.5.3), encoded by BP3491.
- L-Lactate + Menaquinone 8 => Pyruvate + Menaquinol 8 in the cytosol_0. L-Lactate dehydrogenase (menaquinone) (EC 1.1.2.3), encoded by BP1293 or BP1669 or BP0484.
- TPP + ALCTT <=> Pyruvate + 2-Hydroxyethyl-ThPP in the cytosol_0. 2-Acetolactate pyruvate-lyase (carboxylating) (EC 2.2.1.6), encoded by BP0790 and BP0789.
- 2-Oxobutyrate + 2-Hydroxyethyl-ThPP <=> TPP + 2-Aceto-2-hydroxybutanoate in the cytosol_0. (S)-2-Aceto-2-hydroxybutanoate pyruvate-lyase (carboxylating) (EC 2.2.1.6), encoded by BP0790 and BP0789.
- Glycolate + Menaquinone 8 => Glyoxalate + Menaquinol 8 in the cytosol_0. Glycolate oxidase, encoded by BP2904 and BP2903 and BP2905.
- Glycerol-3-phosphate + CDP-1,2-dioctadecanoylglycerol <=> CMP + Phosphatidylglycerophosphate dioctadecanoyl in the cytosol_0. Phosphatidylglycerol synthase (n-C18:0) (EC 2.7.8.5), encoded by BP2082.
- H2O + Phosphatidylglycerophosphate dioctadecanoyl => Phosphate + H+ + Phosphatidylglycerol dioctadecanoyl in the cytosol_0. phosphatidylglycerol phosphate phosphatase (n-C18:0) (EC 3.1.3.27), encoded by BP3488.
- 2 Phosphatidylglycerol dioctadecanoyl => Stearoylcardiolipin (B. subtilis) + Glycerol in the cytosol_0. stearoyl-cardiolipin synthase, encoded by unknown gene.
- H2O + 2-hexadecanoyl-sn-glycerol 3-phosphate <=> 2 H+ + Glycerol-3-phosphate + Palmitate in the cytosol_0. Lysophospholipase L2 (2-acylglycerophosphotidate, n-C16:0) (EC 3.1.1.5), encoded by BP0395.
- Glycerol-3-phosphate + CDP-1,2-ditetradec-7-enoylglycerol <=> CMP + Phosphatidylglycerophosphate ditetradec-7-enoyl in the cytosol_0. Phosphatidylglycerol synthase (n-C14:1) (EC 2.7.8.5), encoded by BP2082.
- H2O + Phosphatidylglycerophosphate ditetradec-7-enoyl => Phosphate + H+ + Phosphatidylglycerol ditetradec-7-enoyl in the cytosol_0. phosphatidylglycerol phosphate phosphatase (n-C14:1) (EC 3.1.3.27), encoded by BP3488.
- H2O + 2-tetradecanoyl-sn-glycerol 3-phosphate <=> 2 H+ + Glycerol-3-phosphate + Myristic acid in the cytosol_0. Lysophospholipase L2 (2-acylglycerophosphotidate, n-C14:0) (EC 3.1.1.5), encoded by BP0395.
- Glycerol-3-phosphate + CDP-1,2-ditetradecanoylglycerol <=> CMP + Phosphatidylglycerophosphate ditetradecanoyl in the cytosol_0. Phosphatidylglycerol synthase (n-C14:0) (EC 2.7.8.5), encoded by BP2082.
- H2O + Phosphatidylglycerophosphate ditetradecanoyl => Phosphate + H+ + Phosphatidylglycerol ditetradecanoyl in the cytosol_0. phosphatidylglycerol phosphate phosphatase (n-C14:0) (EC 3.1.3.27), encoded by BP3488.
- H2O + 1-hexadec-9-enoyl-sn-glycerol 3-phosphate <=> 2 H+ + Glycerol-3-phosphate + hexadecenoate in the cytosol_0. Lysophospholipase L1 (2-acylglycerophosphotidate, n-C16:1) (periplasm) (EC 3.1.1.5), encoded by BP0395.
- Glycerol-3-phosphate + CDP-1,2-diisotetradecanoylglycerol <=> CMP + Diisotetradecanoylphosphatidylglycerophosphate in the cytosol_0. isotetradecanoyl-CDPdiacylglycerol:sn-glycerol-3-phosphate 3-phosphatidyltransferase (EC 2.7.8.5), encoded by BP2082.
- H2O + Diisotetradecanoylphosphatidylglycerophosphate => Phosphate + H+ + Diisotetradecanoylphosphatidylglycerol in the cytosol_0. isotetradecanoyl-Phosphatidylglycerophosphate phosphohydrolase (EC 3.1.3.27), encoded by BP3488.
- H2O + 1-tetradecanoyl-sn-glycerol 3-phosphate <=> H+ + Glycerol-3-phosphate + Myristic acid in the cytosol_0. Lysophospholipase L1 (2-acylglycerophosphotidate, n-C14:0) (periplasm) (EC 3.1.1.5), encoded by BP0395.
- Glycerol-3-phosphate + CDP-1,2-didodecanoylglycerol <=> CMP + Phosphatidylglycerophosphate didodecanoyl in the cytosol_0. Phosphatidylglycerol synthase (n-C12:0) (EC 2.7.8.5), encoded by BP2082.
- H2O + Phosphatidylglycerophosphate didodecanoyl => Phosphate + H+ + Phosphatidylglycerol didodecanoyl in the cytosol_0. phosphatidylglycerol phosphate phosphatase (n-C14:0) (EC 3.1.3.27), encoded by BP3488.
- Glycerol-3-phosphate + CDP-1,2-dihexadec-9-enoylglycerol <=> CMP + Phosphatidylglycerophosphate dihexadec-9-enoyl in the cytosol_0. Phosphatidylglycerol synthase (n-C16:1) (EC 2.7.8.5), encoded by BP2082.
- H2O + Phosphatidylglycerophosphate dihexadec-9-enoyl => Phosphate + H+ + Phosphatidylglycerol dihexadec-9-enoyl in the cytosol_0. phosphatidylglycerol phosphate phosphatase (n-C16:1) (EC 3.1.3.27), encoded by BP3488.
- H2O + 2-Acyl-sn-glycero-3-phosphoethanolamine tetradecanoyl <=> H+ + Glycerophosphoethanolamine + Myristic acid in the cytosol_0. Lysophospholipase L2 (2-acylglycerophosphoethanolamine, n-C14:0) (EC 3.1.1.5), encoded by BP0395.
- H2O + 2-Acyl-sn-glycero-3-phosphoethanolamine octadec-11-enoyl <=> H+ + Glycerophosphoethanolamine + octadecenoate in the cytosol_0. Lysophospholipase L2 (2-acylglycerophosphoethanolamine, n-C18:1) (EC 3.1.1.5), encoded by BP0395.
- H2O + 2-Acyl-sn-glycero-3-phosphoethanolamine (n-C18:0) <=> H+ + Glycerophosphoethanolamine + ocdca in the cytosol_0. Lysophospholipase L2 (2-acylglycerophosphoethanolamine, n-C18:0) (EC 3.1.1.5), encoded by BP0395.
- H2O + 1-Acyl-sn-glycero-3-phosphoethanolamine tetradecanoyl <=> H+ + Glycerophosphoethanolamine + Myristic acid in the cytosol_0. Lysophospholipase L1 (2-acylglycerophosphoethanolamine, n-C14:0) (periplasm) (EC 3.1.1.5), encoded by BP0395.
- H2O + 1-Acyl-sn-glycero-3-phosphoethanolamine dodecanoyl <=> H+ + Glycerophosphoethanolamine + ddca in the cytosol_0. Lysophospholipase L1 (2-acylglycerophosphoethanolamine, n-C12:0) (periplasm) (EC 3.1.1.5), encoded by BP0395.
- H2O + 1-Acyl-sn-glycero-3-phosphoethanolamine hexadecanoyl <=> H+ + Palmitate + Glycerophosphoethanolamine in the cytosol_0. Lysophospholipase L1 (2-acylglycerophosphoethanolamine, n-C16:0) (periplasm) (EC 3.1.1.5), encoded by BP0395.
- H2O + 1-Acyl-sn-glycero-3-phosphoglycerol hexadecanoyl <=> H+ + Palmitate + Glycerophosphoglycerol in the cytosol_0. Lysophospholipase L1 (2-acylglycerophosphoglycerol, n-C16:0) (periplasm) (EC 3.1.1.5), encoded by BP0395.
- H2O + 2-Acyl-sn-glycero-3-phosphoglycerol hexadecanoyl <=> H+ + Palmitate + Glycerophosphoglycerol in the cytosol_0. Lysophospholipase L2 (2-acylglycerophosphoglycerol, n-C16:0) (EC 3.1.1.5), encoded by BP0395.
- H2O + Glycerophosphoglycerol => H+ + Glycerol-3-phosphate + Glycerol in the cytosol_0. Glycerophosphodiester phosphodiesterase (Glycerophosphoglycerol) (EC 3.1.4.46), encoded by BP1731.
- H2O + 1-Acyl-sn-glycero-3-phosphoglycerol hexadec-9-enoyl <=> H+ + Glycerophosphoglycerol + hexadecenoate in the cytosol_0. Lysophospholipase L1 (2-acylglycerophosphoglycerol, n-C16:1) (periplasm) (EC 3.1.1.5), encoded by BP0395.
- H2O + 2-Acyl-sn-glycero-3-phosphoglycerol dodecanoyl <=> H+ + ddca + Glycerophosphoglycerol in the cytosol_0. Lysophospholipase L2 (2-acylglycerophosphoglycerol, n-C12:0) (EC 3.1.1.5), encoded by BP0395.
- H2O + 1-Acyl-sn-glycero-3-phosphoglycerol dodecanoyl <=> H+ + ddca + Glycerophosphoglycerol in the cytosol_0. Lysophospholipase L1 (2-acylglycerophosphoglycerol, n-C12:0) (periplasm) (EC 3.1.1.5), encoded by BP0395.
- H2O + 1-Acyl-sn-glycero-3-phosphoglycerol octadecanoyl <=> H+ + ocdca + Glycerophosphoglycerol in the cytosol_0. Lysophospholipase L1 (2-acylglycerophosphoglycerol, n-C18:0) (periplasm) (EC 3.1.1.5), encoded by BP0395.
- H2O + 2-Acyl-sn-glycero-3-phosphoglycerol octadecanoyl <=> H+ + ocdca + Glycerophosphoglycerol in the cytosol_0. Lysophospholipase L2 (2-acylglycerophosphoglycerol, n-C18:0) (EC 3.1.1.5), encoded by BP0395.
- ocdca + 2-octadecanoyl-sn-glycerol 3-phosphate + H+ => H2O + 1,2-dioctadecanoyl-sn-glycerol 3-phosphate in the cytosol_0. Phospholipase A1 (phosphatidate, n-C18:0) (periplasm) (EC 3.1.1.32), encoded by unknown gene.
- CTP + 1,2-dioctadecanoyl-sn-glycerol 3-phosphate <=> PPi + H+ + CDP-1,2-dioctadecanoylglycerol in the cytosol_0. CDP-diacylglycerol synthetase (n-C18:0) (EC 2.7.7.41), encoded by BP1424.
- L-Serine + CDP-1,2-dioctadecanoylglycerol => CMP + 2 H+ + phosphatidylserine dioctadecanoyl in the cytosol_0. Phosphatidylserine syntase (n-C18:0) (EC 2.7.8.8), encoded by BP0792.
- 2 H+ + phosphatidylserine dioctadecanoyl <=> CO2 + phosphatidylethanolamine dioctadecanoyl in the cytosol_0. Phosphatidylserine decarboxylase (n-C18:0) (EC 4.1.1.65), encoded by BP1294.
- ATP + 1,2-Diacyl-sn-glycerol dioctadecanoyl <=> ADP + 1,2-dioctadecanoyl-sn-glycerol 3-phosphate in the cytosol_0. diacylglycerol kinase (n-C18:0) (EC 2.7.1.107), encoded by BP3492.
- H2O + 1-Acyl-sn-glycero-3-phosphoglycerol tetradec-7-enoyl <=> H+ + Glycerophosphoglycerol + tetradecenoate in the cytosol_0. Lysophospholipase L1 (2-acylglycerophosphoglycerol, n-C14:1) (periplasm) (EC 3.1.1.5), encoded by BP0395.
- H2O + 2-Acyl-sn-glycero-3-phosphoglycerol tetradecanoyl <=> H+ + Glycerophosphoglycerol + Myristic acid in the cytosol_0. Lysophospholipase L2 (2-acylglycerophosphoglycerol, n-C14:0) (EC 3.1.1.5), encoded by BP0395.
- H2O + 2-Acyl-sn-glycero-3-phosphoglycerol octadec-11-enoyl <=> H+ + Glycerophosphoglycerol + octadecenoate in the cytosol_0. Lysophospholipase L2 (2-acylglycerophosphoglycerol, n-C18:1) (EC 3.1.1.5), encoded by BP0395.
- H2O + 1-Acyl-sn-glycero-3-phosphoglycerol tetradecanoyl <=> H+ + Glycerophosphoglycerol + Myristic acid in the cytosol_0. Lysophospholipase L1 (2-acylglycerophosphoglycerol, n-C14:0) (periplasm) (EC 3.1.1.5), encoded by BP0395.
- H2O + 1-Acyl-sn-glycero-3-phosphoglycerol octadec-11-enoyl <=> H+ + Glycerophosphoglycerol + octadecenoate in the cytosol_0. Lysophospholipase L1 (2-acylglycerophosphoglycerol, n-C18:1) (periplasm) (EC 3.1.1.5), encoded by BP0395.
- H2O + 2-Acyl-sn-glycero-3-phosphoglycerol hexadec-9-enoyl <=> H+ + Glycerophosphoglycerol + hexadecenoate in the cytosol_0. Lysophospholipase L2 (2-acylglycerophosphoglycerol, n-C16:1) (EC 3.1.1.5), encoded by BP0395.
- ATP + CoA + hexadecenoate => PPi + AMP + Hexadecenoyl-CoA in the cytosol_0. fatty-acid--CoA ligase (hexadecenoate), peroxisomal, encoded by BP0329 or BP0532 or BP0930 or BP1099 or BP0778 or BP0624 or BP3246 or BP2811.
- H2O + 2-Acyl-sn-glycero-3-phosphoethanolamine hexadec-9-enoyl <=> H+ + Glycerophosphoethanolamine + hexadecenoate in the cytosol_0. Lysophospholipase L2 (2-acylglycerophosphoethanolamine, n-C16:1) (EC 3.1.1.5), encoded by BP0395.
- H2O + 1-Acyl-sn-glycero-3-phosphoethanolamine tetradec-7-enoyl <=> H+ + Glycerophosphoethanolamine + tetradecenoate in the cytosol_0. Lysophospholipase L1 (2-acylglycerophosphoethanolamine, n-C14:1) (periplasm) (EC 3.1.1.5), encoded by BP0395.
- ATP + CoA + octadecenoate => PPi + AMP + Octadecenoyl-CoA in the cytosol_0. fatty-acid--CoA ligase (octadecenoate), encoded by BP2811 or BP3246 or BP0624 or BP0778 or BP0930 or BP1099 or BP0532 or BP0329.
- N-Acyl-D-mannosamine 6-phosphate <=> N-Acyl-D-glucosamine 6-phosphate in the cytosol_0. N-Acyl-D-glucosamine 6-phosphate 2-epimerase (EC 5.1.3.9), encoded by BP2941 or BP2096.
- H2O + Deoxylimonate <=> H+ + Deoxylimononic acid D-ring-lactone in the cytosol_0. Deoxylimonate A-ring-lactonohydrolase (EC 3.1.1.46), encoded by BP0395.
- FADH2 + Ubiquinone-8 => FAD + H+ + Ubiquinol-8 in the cytosol_0. succinate dehyrdogenase, encoded by (BP2360 and BP2361) or BP2363 or BP2362.
- CMP-N-acetylneuraminate + GT1a <=> CMP + H+ + GQ1 in the cytosol_0. rxn03463 (EC 2.4.99.8), encoded by BP2799.
- ATP + Nucleoside phosphate <=> ADP + NDP in the cytosol_0. ATP:nucleoside-phosphate phosphotransferase (EC 2.7.4.4), encoded by BP1578.
- ATP + N-Acetyl-D-glucosamine <=> ADP + H+ + N-Acetyl-D-glucosamine1-phosphate in the cytosol_0. ATP:N-acetyl-D-glucosamine 1-phosphotransferase (EC 2.7.1.162), encoded by BP2349.
- H2O + O2 + H+ + RCH2NH2 <=> NH3 + H2O2 + RCHO in the cytosol_0. RCH2NH2:oxygen oxidoreductase(deaminating)(flavin-containing) (EC 1.4.3.21, 1.4.3.4), encoded by BP2602.
- 24 ATP + 24 D-Alanine + Myristoyllipoteichoic acid (n=24), linked, unsubstituted => 24 PPi + 24 AMP + 50 H+ + Myristoyllipoteichoic acid (n=24), linked, D-alanine substituted in the cytosol_0. myristoyl-lipoteichoic acid synthesis (n=24), unlinked, D-alanine substituted, encoded by BP2990.
- ATP + 1,2-Diacyl-sn-glycerol ditetradec-7-enoyl <=> ADP + 1,2-ditetradec-7-enoyl-sn-glycerol 3-phosphate in the cytosol_0. diacylglycerol kinase (n-C14:1) (EC 2.7.1.107), encoded by BP3492.
- CTP + 1,2-ditetradec-7-enoyl-sn-glycerol 3-phosphate <=> PPi + H+ + CDP-1,2-ditetradec-7-enoylglycerol in the cytosol_0. CDP-diacylglycerol synthetase (n-C14:1) (EC 2.7.7.41), encoded by BP1424.
- L-Serine + CDP-1,2-ditetradec-7-enoylglycerol => CMP + 2 H+ + phosphatidylserine ditetradec-7-enoyl in the cytosol_0. Phosphatidylserine syntase (n-C14:1) (EC 2.7.8.8), encoded by BP0792.
- 2 H+ + phosphatidylserine ditetradec-7-enoyl <=> CO2 + phosphatidylethanolamine ditetradec-7-enoyl in the cytosol_0. Phosphatidylserine decarboxylase (n-C14:1) (EC 4.1.1.65), encoded by BP1294.
- ATP + Formate + Dihydrofolate <=> ADP + Phosphate + 10-Formyldihydrofolate in the cytosol_0. Formate:dihydrofolate ligase (ADP-forming) (EC 6.3.4.17), encoded by BP0214.
- CMP-N-acetylneuraminate + GD1a <=> CMP + H+ + GT1b in the cytosol_0. rxn03185 (EC 2.4.99.8), encoded by BP2799.
- NAD + (R)-Mandelate <=> NADH + H+ + Benzoylformate in the cytosol_0. rxn02687 (EC 1.1.1.379, 1.2.1.-), encoded by BP1484.
- NADH + 2 H+ + Riboflavin <=> NAD + Reduced riboflavin in the cytosol_0. reduced riboflavin NAD plus oxidoreductase (EC 1.5.1.30, 1.5.1.41), encoded by BP0990 or BP2522.
- H2O + Protein glutamine <=> NH3 + Protein glutamate in the cytosol_0. Protein glutamine amidohydrolase (EC 3.5.1.44), encoded by BP0960.
- NAD + TTP <=> NADP + H+ + dTDP in the cytosol_0. NAD kinase (dTTP) (EC 2.7.1.23), encoded by BP2505.
- H2O + gly-pro-L => Glycine + L-Proline in the cytosol_0. methionyl aminopeptidase, encoded by BP1418 or BP2421 or BP0869 or BP2398 or BP2398.
- ATP + CoA + fa4 => PPi + AMP + fa4coa in the cytosol_0. FACOAL150(anteiso) (EC 6.2.1.3), encoded by BP0778 or BP0624 or BP3246 or BP2811 or BP0532 or BP0329 or BP1099 or BP0930.
- L-Lactate + Ubiquinone-8 => Pyruvate + Ubiquinol-8 in the cytosol_0. lactate oxidation (EC 1.1.2.3), encoded by BP0484 or BP1669 or BP1293.
- ATP + 1,2-Diisopentadecanoyl-sn-glycerol <=> ADP + 1,2-diisopentadecanoyl-sn-glycerol 3-phosphate in the cytosol_0. isopentadecanoyl-Diacylglycerol kinase (EC 2.7.1.107), encoded by BP3492.
- CTP + 1,2-diisopentadecanoyl-sn-glycerol 3-phosphate <=> PPi + H+ + CDP-1,2-diisopentadecanoylglycerol in the cytosol_0. isopentadecanoyl-phosphatidate cytidylyltransferase (EC 2.7.7.41), encoded by BP1424.
- L-Serine + CDP-1,2-diisopentadecanoylglycerol => CMP + 2 H+ + Diisopentadecanoylphosphatidylserine in the cytosol_0. isopentadecanoyl-CDPdiacylglycerol-serine O-phosphatidyltransferase (EC 2.7.8.8), encoded by BP0792.
- 2 H+ + Diisopentadecanoylphosphatidylserine <=> CO2 + Diisopentadecanoylphosphatidylethanolamine in the cytosol_0. isopentadecanoyl-phosphatidylserine decarboxylase (EC 4.1.1.65), encoded by BP1294.
- H2O + H+ + Biuret <=> CO2 + NH3 + Urea in the cytosol_0. Biuret amidohydrolase (EC 3.5.1.84), encoded by BP0039 or BP0552.
- D-Ribose <=> D-Ribulose in the cytosol_0. D ribose aldose ketose isomerase (EC 5.3.1.20), encoded by BP1490.
- ATP + 1,2-Diacyl-sn-glycerol dioctadec-11-enoyl <=> ADP + 1,2-dioctadec-11-enoyl-sn-glycerol 3-phosphate in the cytosol_0. diacylglycerol kinase (n-C18:1) (EC 2.7.1.107), encoded by BP3492.
- CTP + 1,2-dioctadec-11-enoyl-sn-glycerol 3-phosphate <=> PPi + H+ + CDP-1,2-dioctadec-11-enoylglycerol in the cytosol_0. CDP-diacylglycerol synthetase (n-C18:1) (EC 2.7.7.41), encoded by BP1424.
- L-Serine + CDP-1,2-dioctadec-11-enoylglycerol => CMP + 2 H+ + phosphatidylserine dioctadec-11-enoyl in the cytosol_0. Phosphatidylserine syntase (n-C18:1) (EC 2.7.8.8), encoded by BP0792.
- 2 H+ + phosphatidylserine dioctadec-11-enoyl <=> CO2 + phosphatidylethanolamine dioctadec-11-enoyl in the cytosol_0. Phosphatidylserine decarboxylase (n-C18:1) (EC 4.1.1.65), encoded by BP1294.
- ATP + 1,2-Diacyl-sn-glycerol dihexadecanoyl <=> ADP + 1,2-dihexadecanoyl-sn-glycerol 3-phosphate in the cytosol_0. diacylglycerol kinase (n-C16:0) (EC 2.7.1.107), encoded by BP3492.
- CTP + 1,2-dihexadecanoyl-sn-glycerol 3-phosphate <=> PPi + H+ + CDP-1,2-dihexadecanoylglycerol in the cytosol_0. CDP-diacylglycerol synthetase (n-C16:0) (EC 2.7.7.41), encoded by BP1424.
- L-Serine + CDP-1,2-dihexadecanoylglycerol => CMP + 2 H+ + phosphatidylserine dihexadecanoyl in the cytosol_0. Phosphatidylserine syntase (n-C16:0) (EC 2.7.8.8), encoded by BP0792.
- 2 H+ + phosphatidylserine dihexadecanoyl <=> CO2 + phosphatidylethanolamine dihexadecanoyl in the cytosol_0. Phosphatidylserine decarboxylase (n-C16:0) (EC 4.1.1.65), encoded by BP1294.
- 24 ATP + 24 D-Alanine + Isopentadecanoyllipoteichoic acid (n=24), linked, unsubstituted => 24 PPi + 24 AMP + 48 H+ + Isopentadecanoyllipoteichoic acid (n=24), linked, D-alanine substituted in the cytosol_0. isopentadecanoyl-lipoteichoic acid synthesis (n=24), unlinked, D-alanine substituted, encoded by BP2990.